One subsystem of Gut microbiome atlas model msp_0713, a genome-scale metabolic model of [Clostridium] citroniae (metagenomic species pangenome msp_0713): 6 reactions.
The model file names no subsystems; reactions are grouped by the subsystem or pathway that their identifiers have in BiGG, VMH, KEGG or MetaCyc, so a group may be only a fragment of its pathway.

1. sn-Glycero-3-phosphocholine glycerophosphohydrolase, EC 3.1.4.2, 3.1.4.46
   H2O + Glycerophosphocholine -> Glycerol-3-phosphate + Choline  (cytosol)

2. sn-Glycerol-3-phosphate:(acceptor) 2-oxidoreductase, EC 1.1.99.5
   FAD + Glycerol-3-phosphate <-> Glycerone-phosphate + FADH2  (cytosol)

3. sn-Glycerol-3-phosphate:NAD+ 2-oxidoreductase, EC 1.1.1.8, 1.1.1.94, 1.1.1.261
   NADH + H+ + Glycerone-phosphate -> NAD + Glycerol-3-phosphate  (cytosol)

4. sn-Glycero-3-phosphoethanolamine glycerophosphohydrolase, EC 3.1.4.2, 3.1.4.46
   H2O + Glycerophosphoethanolamine -> Glycerol-3-phosphate + Aminoethanol  (cytosol)

5. Phsophatidyl-L-serine carboxy-lyase, EC 4.1.1.65
   H+ + ps_BS -> CO2 + Phosphatidylethanolamine  (cytosol)

6. cardiolipin synthase, EC 2.7.8.-
   2 Phosphatidylglycerol <-> Glycerol + Cardiolipin  (cytosol)

Subsystem: Glycerophospholipid metabolism